# Cardiolipin Biosynthesis CL(i-12:0/a-15:0/i-15:0/a-25:0)[rac] (SMP0415868)

Organism: Mus musculus
Category: Metabolite Pathway / Metabolic

## Summary
Cardiolipin (CL) is an important component of the inner mitochondrial membrane where it constitutes about 20% of the total lipid composition. It is essential for the optimal function of numerous enzymes that are involved in mitochondrial energy metabolism (Wikipedia). Cardiolipin biosynthesis occurs mainly in the mitochondria, but there also exists an alternative synthesis route for CDP-diacylglycerol that takes place in the endoplasmic reticulum. This second route may supplement this pathway. All membrane-localized enzymes are coloured dark green in the image. First, dihydroxyacetone phosphate (or glycerone phosphate) from glycolysis is used by the cytosolic enzyme glycerol-3-phosphate dehydrogenase [NAD(+)] to synthesize sn-glycerol 3-phosphate. Second, the mitochondrial outer membrane enzyme glycerol-3-phosphate acyltransferase esterifies an acyl-group to the sn-1 position of sn-glycerol 3-phosphate to form 1-acyl-sn-glycerol 3-phosphate (lysophosphatidic acid or LPA). Third, the enzyme 1-acyl-sn-glycerol-3-phosphate acyltransferase converts LPA into phosphatidic acid (PA or 1,2-diacyl-sn-glycerol 3-phosphate) by esterifying an acyl-group to the sn-2 position of the glycerol backbone. PA is then transferred to the inner mitochondrial membrane to continue cardiolipin synthesis. Fourth, magnesium-dependent phosphatidate cytidylyltransferase catalyzes the conversion of PA into CDP-diacylglycerol. Fifth, CDP-diacylglycerol--glycerol-3-phosphate 3-phosphatidyltransferase synthesizes phosphatidylglycerophosphate (PGP). Sixth, phosphatidylglycerophosphatase and protein-tyrosine phosphatase dephosphorylates PGP to form phosphatidylglycerol (PG). Last, cardiolipin synthase catalyzes the synthesis of cardiolipin by transferring a phosphatidyl group from a second CDP-diacylglycerol to PG. It requires a divalent metal cation cofactor.

## Reactions among these elements
1. Dihydroxyacetone phosphate + NADH => Glycerol 3-phosphate + NAD; catalyst: Glycerol-3-phosphate dehydrogenase [NAD(+)], cytoplasmic (Gpd1)
2. Isododecanoyl-CoA + Glycerol 3-phosphate => Coenzyme A + LysoPA(i-12:0/0:0); catalyst: Glycerol-3-phosphate acyltransferase
3. LysoPA(i-12:0/0:0) + Anteisopentadecanoyl-CoA => PA(i-12:0/a-15:0) + Coenzyme A; catalyst: 1-Acyl-sn-glycerol-3-phosphate acyltransferase epsilon
4. Cytidine triphosphate + PA(i-12:0/a-15:0) => Pyrophosphate + CDP-DG(i-12:0/a-15:0); catalyst: Phosphatidate cytidylyltransferase 2
5. CDP-DG(i-12:0/a-15:0) + Glycerol 3-phosphate => PGP(i-12:0/a-15:0) + Cytidine monophosphate; catalyst: CDP-diacylglycerol--glycerol-3-phosphate 3-phosphatidyltransferase, mitochondrial

## Proteins
Glycerol-3-phosphate dehydrogenase [NAD(+)], cytoplasmic (Gpd1, P13707); Glycerol-3-phosphate dehydrogenase [NAD(+)], cytoplasmic (Gpd1, Q5DTS5); 1-Acyl-sn-glycerol-3-phosphate acyltransferase epsilon (Agpat5, Q9D1E8); 1-acyl-sn-glycerol-3-phosphate acyltransferase epsilon (Agpat5, Q8CGN6); Phosphatidate cytidylyltransferase 2 (Cds2, Q99L43); Phosphatidate cytidylyltransferase 2 (Cds2, Q6NSU1); CDP-diacylglycerol--glycerol-3-phosphate 3-phosphatidyltransferase, mitochondrial (Pgs1, Q8BHF7); CDP-diacylglycerol--glycerol-3-phosphate 3-phosphatidyltransferase, mitochondrial (Pgs1, Q8R4R7); Phosphatidylglycerophosphatase and protein-tyrosine phosphatase 1 (Ptpmt1, Q66GT5); Phosphatidylglycerophosphatase and protein-tyrosine phosphatase 1 (Ptpmt1, Q9D622); Glycerol-3-phosphate acyltransferase; Cardiolipin synthase

## Genes in the diagram
Gpam, Crls1

## Metabolites
Anteisopentadecanoyl-CoA; CDP-DG(i-12:0/a-15:0); CDP-DG(i-15:0/a-25:0); Coenzyme A; Cytidine monophosphate; Cytidine triphosphate; Dihydroxyacetone phosphate; Glycerol 3-phosphate; Hydrogen Ion; Isododecanoyl-CoA; LysoPA(i-12:0/0:0); NAD; NADH; PA(i-12:0/a-15:0); PG(16:0/16:0); PGP(i-12:0/a-15:0); Phosphate; Pyrophosphate; Water

## References
PMID 3027100, PMID 3755721, PMID 3015943, PMID 1721057, PMID 16682971, PMID 16141072